Glycerolipid metabolism in Saccharomyces cerevisiae S288C (part 1 of 2)
Subsystem of Model Exported from COBRA Toolbox (hongzhonglu/yeast_GEM_multi_omics_analysis), a genome-scale metabolic model of Saccharomyces cerevisiae S288C. It holds 241 reactions and 24 genes.

1. alcohol dehydrogenase (glycerol, NADP)
   D-glyceraldehyde + H+ + NADPH → glycerol + NADP(+)  (cytoplasm)
   Genes: YPR1 or GRE3

2. glycerol dehydrogenase (NADP-dependent)
   glycerol + NADP(+) → glycerone + H+ + NADPH  (cytoplasm)
   Genes: GCY1

3. dihydroxyacetone kinase
   ATP + glycerone → ADP + dihydroxyacetone phosphate + H+  (cytoplasm)
   Genes: DAK2 or DAK1

4. glycerol-3-phosphatase
   glycerol 3-phosphate + H2O → glycerol + phosphate  (cytoplasm)
   Genes: GPP2 or GPP1

5. glycerol-3-phosphate acyltransferase (16:0), ER membrane
   2 H+ + palmitoyl-CoA + glycerol 3-phosphate → CoA + 1-acyl-sn-glycerol 3-phosphate (16:0)  (cytoplasm)
   Genes: SCT1 or GPT2
   Note: model.S(1281,1000) curated (PR #222)

6. 1-acyl-sn-glycerol-3-phosphate acyltransferase (1-16:0, 2-16:1), ER membrane
   palmitoleoyl-CoA(4-) + 1-acyl-sn-glycerol 3-phosphate (16:0) → CoA + phosphatidate (1-16:0, 2-16:1)  (cytoplasm)
   Genes: ALE1

7. PA phosphatase (1-16:0, 2-16:1), ER membrane
   H2O + phosphatidate (1-16:0, 2-16:1) → 2 H+ + phosphate + diglyceride (1-16:0, 2-16:1)  (cytoplasm)
   Genes: PAH1
   Note: model.S(1281,1036) curated (PR #222)

8. PE (1-16:0, 2-16:1) diacylglycerol (1-16:0, 2-16:1) acyltransferase, ER membrane
   diglyceride (1-16:0, 2-16:1) + phosphatidylethanolamine (1-16:0, 2-16:1) ⇌ triglyceride (1-16:0, 2-16:1, 3-16:1) + 1-acylglycerophosphoethanolamine (16:0)  (cytoplasm)
   Genes: LRO1

9. PE (1-16:1, 2-16:1) diacylglycerol (1-16:0, 2-16:1) acyltransferase, ER membrane
   diglyceride (1-16:0, 2-16:1) + phosphatidylethanolamine (1-16:1, 2-16:1) ⇌ triglyceride (1-16:0, 2-16:1, 3-16:1) + 1-acylglycerophosphoethanolamine (16:1)  (cytoplasm)
   Genes: LRO1

10. PE (1-18:0, 2-16:1) diacylglycerol (1-16:0, 2-16:1) acyltransferase, ER membrane
   diglyceride (1-16:0, 2-16:1) + phosphatidylethanolamine (1-18:0, 2-16:1) ⇌ triglyceride (1-16:0, 2-16:1, 3-16:1) + 1-acylglycerophosphoethanolamine (18:0)  (cytoplasm)
   Genes: LRO1

11. PE (1-18:1, 2-16:1) diacylglycerol (1-16:0, 2-16:1) acyltransferase, ER membrane
   diglyceride (1-16:0, 2-16:1) + phosphatidylethanolamine (1-18:1, 2-16:1) ⇌ triglyceride (1-16:0, 2-16:1, 3-16:1) + 1-acylglycerophosphoethanolamine (18:1)  (cytoplasm)
   Genes: LRO1

12. PC (1-16:0, 2-16:1) diacylglycerol (1-16:0, 2-16:1) acyltransferase, ER membrane
   diglyceride (1-16:0, 2-16:1) + phosphatidylcholine (1-16:0, 2-16:1) ⇌ triglyceride (1-16:0, 2-16:1, 3-16:1) + 1-acylglycerophosphocholine (16:0)  (cytoplasm)
   Genes: LRO1

13. PC (1-16:1, 2-16:1) diacylglycerol (1-16:0, 2-16:1) acyltransferase, ER membrane
   diglyceride (1-16:0, 2-16:1) + phosphatidylcholine (1-16:1, 2-16:1) ⇌ triglyceride (1-16:0, 2-16:1, 3-16:1) + 1-acylglycerophosphocholine (16:1)  (cytoplasm)
   Genes: LRO1

14. PC (1-18:0, 2-16:1) diacylglycerol (1-16:0, 2-16:1) acyltransferase, ER membrane
   diglyceride (1-16:0, 2-16:1) + phosphatidylcholine (1-18:0, 2-16:1) ⇌ triglyceride (1-16:0, 2-16:1, 3-16:1) + 1-acylglycerophosphocholine (18:0)  (cytoplasm)
   Genes: LRO1

15. PC (1-18:1, 2-16:1) diacylglycerol (1-16:0, 2-16:1) acyltransferase, ER membrane
   diglyceride (1-16:0, 2-16:1) + phosphatidylcholine (1-18:1, 2-16:1) ⇌ triglyceride (1-16:0, 2-16:1, 3-16:1) + 1-acylglycerophosphocholine (18:1)  (cytoplasm)
   Genes: LRO1

16. PC (1-18:1, 2-18:1) diacylglycerol (1-16:0, 2-16:1) acyltransferase, ER membrane
   diglyceride (1-16:0, 2-16:1) + phosphatidylcholine (1-18:1, 2-18:1) ⇌ triglyceride (1-16:0, 2-16:1, 3-18:1) + 1-acylglycerophosphocholine (18:1)  (cytoplasm)
   Genes: LRO1

17. PE (1-16:0, 2-18:1) diacylglycerol (1-16:0, 2-16:1) acyltransferase, ER membrane
   diglyceride (1-16:0, 2-16:1) + phosphatidylethanolamine (1-16:0, 2-18:1) ⇌ triglyceride (1-16:0, 2-16:1, 3-18:1) + 1-acylglycerophosphoethanolamine (16:0)  (cytoplasm)
   Genes: LRO1

18. PE (1-16:1, 2-18:1) diacylglycerol (1-16:0, 2-16:1) acyltransferase, ER membrane
   diglyceride (1-16:0, 2-16:1) + phosphatidylethanolamine (1-16:1, 2-18:1) ⇌ triglyceride (1-16:0, 2-16:1, 3-18:1) + 1-acylglycerophosphoethanolamine (16:1)  (cytoplasm)
   Genes: LRO1

19. PE (1-18:0, 2-18:1) diacylglycerol (1-16:0, 2-16:1) acyltransferase, ER membrane
   diglyceride (1-16:0, 2-16:1) + phosphatidylethanolamine (1-18:0, 2-18:1) ⇌ triglyceride (1-16:0, 2-16:1, 3-18:1) + 1-acylglycerophosphoethanolamine (18:0)  (cytoplasm)
   Genes: LRO1

20. PE (1-18:1, 2-18:1) diacylglycerol (1-16:0, 2-16:1) acyltransferase, ER membrane
   diglyceride (1-16:0, 2-16:1) + phosphatidylethanolamine (1-18:1, 2-18:1) ⇌ triglyceride (1-16:0, 2-16:1, 3-18:1) + 1-acylglycerophosphoethanolamine (18:1)  (cytoplasm)
   Genes: LRO1

21. PC (1-16:0, 2-18:1) diacylglycerol (1-16:0, 2-16:1) acyltransferase, ER membrane
   diglyceride (1-16:0, 2-16:1) + phosphatidylcholine (1-16:0, 2-18:1) ⇌ triglyceride (1-16:0, 2-16:1, 3-18:1) + 1-acylglycerophosphocholine (16:0)  (cytoplasm)
   Genes: LRO1

22. PC (1-16:1, 2-18:1) diacylglycerol (1-16:0, 2-16:1) acyltransferase, ER membrane
   diglyceride (1-16:0, 2-16:1) + phosphatidylcholine (1-16:1, 2-18:1) ⇌ triglyceride (1-16:0, 2-16:1, 3-18:1) + 1-acylglycerophosphocholine (16:1)  (cytoplasm)
   Genes: LRO1

23. PC (1-18:0, 2-18:1) diacylglycerol (1-16:0, 2-16:1) acyltransferase, ER membrane
   diglyceride (1-16:0, 2-16:1) + phosphatidylcholine (1-18:0, 2-18:1) ⇌ triglyceride (1-16:0, 2-16:1, 3-18:1) + 1-acylglycerophosphocholine (18:0)  (cytoplasm)
   Genes: LRO1

24. PC (1-18:0, 2-16:1) diacylglycerol (1-16:1, 2-16:1) acyltransferase, ER membrane
   diglyceride (1-16:1, 2-16:1) + phosphatidylcholine (1-18:0, 2-16:1) ⇌ triglyceride (1-16:1, 2-16:1, 3-16:1) + 1-acylglycerophosphocholine (18:0)  (cytoplasm)
   Genes: LRO1

25. PE (1-16:0, 2-16:1) diacylglycerol (1-16:1, 2-16:1) acyltransferase, ER membrane
   diglyceride (1-16:1, 2-16:1) + phosphatidylethanolamine (1-16:0, 2-16:1) ⇌ triglyceride (1-16:1, 2-16:1, 3-16:1) + 1-acylglycerophosphoethanolamine (16:0)  (cytoplasm)
   Genes: LRO1

26. PE (1-16:1, 2-16:1) diacylglycerol (1-16:1, 2-16:1) acyltransferase, ER membrane
   diglyceride (1-16:1, 2-16:1) + phosphatidylethanolamine (1-16:1, 2-16:1) ⇌ triglyceride (1-16:1, 2-16:1, 3-16:1) + 1-acylglycerophosphoethanolamine (16:1)  (cytoplasm)
   Genes: LRO1

27. PE (1-18:0, 2-16:1) diacylglycerol (1-16:1, 2-16:1) acyltransferase, ER membrane
   diglyceride (1-16:1, 2-16:1) + phosphatidylethanolamine (1-18:0, 2-16:1) ⇌ triglyceride (1-16:1, 2-16:1, 3-16:1) + 1-acylglycerophosphoethanolamine (18:0)  (cytoplasm)
   Genes: LRO1

28. PE (1-18:1, 2-16:1) diacylglycerol (1-16:1, 2-16:1) acyltransferase, ER membrane
   diglyceride (1-16:1, 2-16:1) + phosphatidylethanolamine (1-18:1, 2-16:1) ⇌ triglyceride (1-16:1, 2-16:1, 3-16:1) + 1-acylglycerophosphoethanolamine (18:1)  (cytoplasm)
   Genes: LRO1

29. PC (1-16:0, 2-16:1) diacylglycerol (1-16:1, 2-16:1) acyltransferase, ER membrane
   diglyceride (1-16:1, 2-16:1) + phosphatidylcholine (1-16:0, 2-16:1) ⇌ triglyceride (1-16:1, 2-16:1, 3-16:1) + 1-acylglycerophosphocholine (16:0)  (cytoplasm)
   Genes: LRO1

30. PC (1-16:1, 2-16:1) diacylglycerol (1-16:1, 2-16:1) acyltransferase, ER membrane
   diglyceride (1-16:1, 2-16:1) + phosphatidylcholine (1-16:1, 2-16:1) ⇌ triglyceride (1-16:1, 2-16:1, 3-16:1) + 1-acylglycerophosphocholine (16:1)  (cytoplasm)
   Genes: LRO1

31. PC (1-18:1, 2-16:1) diacylglycerol (1-16:1, 2-16:1) acyltransferase, ER membrane
   diglyceride (1-16:1, 2-16:1) + phosphatidylcholine (1-18:1, 2-16:1) ⇌ triglyceride (1-16:1, 2-16:1, 3-16:1) + 1-acylglycerophosphocholine (18:1)  (cytoplasm)
   Genes: LRO1

32. PC (1-18:1, 2-18:1) diacylglycerol (1-16:1, 2-16:1) acyltransferase, ER membrane
   diglyceride (1-16:1, 2-16:1) + phosphatidylcholine (1-18:1, 2-18:1) ⇌ triglyceride (1-16:1, 2-16:1, 3-18:1) + 1-acylglycerophosphocholine (18:1)  (cytoplasm)
   Genes: LRO1

33. PE (1-16:0, 2-18:1) diacylglycerol (1-16:1, 2-16:1) acyltransferase, ER membrane
   diglyceride (1-16:1, 2-16:1) + phosphatidylethanolamine (1-16:0, 2-18:1) ⇌ triglyceride (1-16:1, 2-16:1, 3-18:1) + 1-acylglycerophosphoethanolamine (16:0)  (cytoplasm)
   Genes: LRO1

34. PE (1-16:1, 2-18:1) diacylglycerol (1-16:1, 2-16:1) acyltransferase, ER membrane
   diglyceride (1-16:1, 2-16:1) + phosphatidylethanolamine (1-16:1, 2-18:1) ⇌ triglyceride (1-16:1, 2-16:1, 3-18:1) + 1-acylglycerophosphoethanolamine (16:1)  (cytoplasm)
   Genes: LRO1

35. PE (1-18:0, 2-18:1) diacylglycerol (1-16:1, 2-16:1) acyltransferase, ER membrane
   diglyceride (1-16:1, 2-16:1) + phosphatidylethanolamine (1-18:0, 2-18:1) ⇌ triglyceride (1-16:1, 2-16:1, 3-18:1) + 1-acylglycerophosphoethanolamine (18:0)  (cytoplasm)
   Genes: LRO1

36. PE (1-18:1, 2-18:1) diacylglycerol (1-16:1, 2-16:1) acyltransferase, ER membrane
   diglyceride (1-16:1, 2-16:1) + phosphatidylethanolamine (1-18:1, 2-18:1) ⇌ triglyceride (1-16:1, 2-16:1, 3-18:1) + 1-acylglycerophosphoethanolamine (18:1)  (cytoplasm)
   Genes: LRO1

37. PC (1-16:0, 2-18:1) diacylglycerol (1-16:1, 2-16:1) acyltransferase, ER membrane
   diglyceride (1-16:1, 2-16:1) + phosphatidylcholine (1-16:0, 2-18:1) ⇌ triglyceride (1-16:1, 2-16:1, 3-18:1) + 1-acylglycerophosphocholine (16:0)  (cytoplasm)
   Genes: LRO1

38. PC (1-16:1, 2-18:1) diacylglycerol (1-16:1, 2-16:1) acyltransferase, ER membrane
   diglyceride (1-16:1, 2-16:1) + phosphatidylcholine (1-16:1, 2-18:1) ⇌ triglyceride (1-16:1, 2-16:1, 3-18:1) + 1-acylglycerophosphocholine (16:1)  (cytoplasm)
   Genes: LRO1

39. PC (1-18:0, 2-18:1) diacylglycerol (1-16:1, 2-16:1) acyltransferase, ER membrane
   diglyceride (1-16:1, 2-16:1) + phosphatidylcholine (1-18:0, 2-18:1) ⇌ triglyceride (1-16:1, 2-16:1, 3-18:1) + 1-acylglycerophosphocholine (18:0)  (cytoplasm)
   Genes: LRO1

40. PC (1-18:0, 2-16:1) diacylglycerol (1-18:0, 2-16:1) acyltransferase, ER membrane
   diglyceride (1-18:0, 2-16:1) + phosphatidylcholine (1-18:0, 2-16:1) ⇌ triglyceride (1-18:0, 2-16:1, 3-16:1) + 1-acylglycerophosphocholine (18:0)  (cytoplasm)
   Genes: LRO1

41. PE (1-16:0, 2-16:1) diacylglycerol (1-18:0, 2-16:1) acyltransferase, ER membrane
   diglyceride (1-18:0, 2-16:1) + phosphatidylethanolamine (1-16:0, 2-16:1) ⇌ triglyceride (1-18:0, 2-16:1, 3-16:1) + 1-acylglycerophosphoethanolamine (16:0)  (cytoplasm)
   Genes: LRO1

42. PE (1-16:1, 2-16:1) diacylglycerol (1-18:0, 2-16:1) acyltransferase, ER membrane
   diglyceride (1-18:0, 2-16:1) + phosphatidylethanolamine (1-16:1, 2-16:1) ⇌ triglyceride (1-18:0, 2-16:1, 3-16:1) + 1-acylglycerophosphoethanolamine (16:1)  (cytoplasm)
   Genes: LRO1

43. PE (1-18:0, 2-16:1) diacylglycerol (1-18:0, 2-16:1) acyltransferase, ER membrane
   diglyceride (1-18:0, 2-16:1) + phosphatidylethanolamine (1-18:0, 2-16:1) ⇌ triglyceride (1-18:0, 2-16:1, 3-16:1) + 1-acylglycerophosphoethanolamine (18:0)  (cytoplasm)
   Genes: LRO1

44. PE (1-18:1, 2-16:1) diacylglycerol (1-18:0, 2-16:1) acyltransferase, ER membrane
   diglyceride (1-18:0, 2-16:1) + phosphatidylethanolamine (1-18:1, 2-16:1) ⇌ triglyceride (1-18:0, 2-16:1, 3-16:1) + 1-acylglycerophosphoethanolamine (18:1)  (cytoplasm)
   Genes: LRO1

45. PC (1-16:0, 2-16:1) diacylglycerol (1-18:0, 2-16:1) acyltransferase, ER membrane
   diglyceride (1-18:0, 2-16:1) + phosphatidylcholine (1-16:0, 2-16:1) ⇌ triglyceride (1-18:0, 2-16:1, 3-16:1) + 1-acylglycerophosphocholine (16:0)  (cytoplasm)
   Genes: LRO1

46. PC (1-16:1, 2-16:1) diacylglycerol (1-18:0, 2-16:1) acyltransferase, ER membrane
   diglyceride (1-18:0, 2-16:1) + phosphatidylcholine (1-16:1, 2-16:1) ⇌ triglyceride (1-18:0, 2-16:1, 3-16:1) + 1-acylglycerophosphocholine (16:1)  (cytoplasm)
   Genes: LRO1

47. PC (1-18:1, 2-16:1) diacylglycerol (1-18:0, 2-16:1) acyltransferase, ER membrane
   diglyceride (1-18:0, 2-16:1) + phosphatidylcholine (1-18:1, 2-16:1) ⇌ triglyceride (1-18:0, 2-16:1, 3-16:1) + 1-acylglycerophosphocholine (18:1)  (cytoplasm)
   Genes: LRO1

48. PC (1-18:1, 2-18:1) diacylglycerol (1-18:0, 2-16:1) acyltransferase, ER membrane
   diglyceride (1-18:0, 2-16:1) + phosphatidylcholine (1-18:1, 2-18:1) ⇌ triglyceride (1-18:0, 2-16:1, 3-18:1) + 1-acylglycerophosphocholine (18:1)  (cytoplasm)
   Genes: LRO1

49. PE (1-16:0, 2-18:1) diacylglycerol (1-18:0, 2-16:1) acyltransferase, ER membrane
   diglyceride (1-18:0, 2-16:1) + phosphatidylethanolamine (1-16:0, 2-18:1) ⇌ triglyceride (1-18:0, 2-16:1, 3-18:1) + 1-acylglycerophosphoethanolamine (16:0)  (cytoplasm)
   Genes: LRO1

50. PE (1-16:1, 2-18:1) diacylglycerol (1-18:0, 2-16:1) acyltransferase, ER membrane
   diglyceride (1-18:0, 2-16:1) + phosphatidylethanolamine (1-16:1, 2-18:1) ⇌ triglyceride (1-18:0, 2-16:1, 3-18:1) + 1-acylglycerophosphoethanolamine (16:1)  (cytoplasm)
   Genes: LRO1

51. PE (1-18:0, 2-18:1) diacylglycerol (1-18:0, 2-16:1) acyltransferase, ER membrane
   diglyceride (1-18:0, 2-16:1) + phosphatidylethanolamine (1-18:0, 2-18:1) ⇌ triglyceride (1-18:0, 2-16:1, 3-18:1) + 1-acylglycerophosphoethanolamine (18:0)  (cytoplasm)
   Genes: LRO1

52. PE (1-18:1, 2-18:1) diacylglycerol (1-18:0, 2-16:1) acyltransferase, ER membrane
   diglyceride (1-18:0, 2-16:1) + phosphatidylethanolamine (1-18:1, 2-18:1) ⇌ triglyceride (1-18:0, 2-16:1, 3-18:1) + 1-acylglycerophosphoethanolamine (18:1)  (cytoplasm)
   Genes: LRO1

53. PC (1-16:0, 2-18:1) diacylglycerol (1-18:0, 2-16:1) acyltransferase, ER membrane
   diglyceride (1-18:0, 2-16:1) + phosphatidylcholine (1-16:0, 2-18:1) ⇌ triglyceride (1-18:0, 2-16:1, 3-18:1) + 1-acylglycerophosphocholine (16:0)  (cytoplasm)
   Genes: LRO1

54. PC (1-16:1, 2-18:1) diacylglycerol (1-18:0, 2-16:1) acyltransferase, ER membrane
   diglyceride (1-18:0, 2-16:1) + phosphatidylcholine (1-16:1, 2-18:1) ⇌ triglyceride (1-18:0, 2-16:1, 3-18:1) + 1-acylglycerophosphocholine (16:1)  (cytoplasm)
   Genes: LRO1

55. PC (1-18:0, 2-18:1) diacylglycerol (1-18:0, 2-16:1) acyltransferase, ER membrane
   diglyceride (1-18:0, 2-16:1) + phosphatidylcholine (1-18:0, 2-18:1) ⇌ triglyceride (1-18:0, 2-16:1, 3-18:1) + 1-acylglycerophosphocholine (18:0)  (cytoplasm)
   Genes: LRO1

56. PC (1-18:0, 2-16:1) diacylglycerol (1-18:1, 2-16:1) acyltransferase, ER membrane
   diglyceride (1-18:1, 2-16:1) + phosphatidylcholine (1-18:0, 2-16:1) ⇌ triglyceride (1-18:1, 2-16:1, 3-16:1) + 1-acylglycerophosphocholine (18:0)  (cytoplasm)
   Genes: LRO1

57. PE (1-16:0, 2-16:1) diacylglycerol (1-18:1, 2-16:1) acyltransferase, ER membrane
   diglyceride (1-18:1, 2-16:1) + phosphatidylethanolamine (1-16:0, 2-16:1) ⇌ triglyceride (1-18:1, 2-16:1, 3-16:1) + 1-acylglycerophosphoethanolamine (16:0)  (cytoplasm)
   Genes: LRO1

58. PE (1-16:1, 2-16:1) diacylglycerol (1-18:1, 2-16:1) acyltransferase, ER membrane
   diglyceride (1-18:1, 2-16:1) + phosphatidylethanolamine (1-16:1, 2-16:1) ⇌ triglyceride (1-18:1, 2-16:1, 3-16:1) + 1-acylglycerophosphoethanolamine (16:1)  (cytoplasm)
   Genes: LRO1

59. PE (1-18:0, 2-16:1) diacylglycerol (1-18:1, 2-16:1) acyltransferase, ER membrane
   diglyceride (1-18:1, 2-16:1) + phosphatidylethanolamine (1-18:0, 2-16:1) ⇌ triglyceride (1-18:1, 2-16:1, 3-16:1) + 1-acylglycerophosphoethanolamine (18:0)  (cytoplasm)
   Genes: LRO1

60. PE (1-18:1, 2-16:1) diacylglycerol (1-18:1, 2-16:1) acyltransferase, ER membrane
   diglyceride (1-18:1, 2-16:1) + phosphatidylethanolamine (1-18:1, 2-16:1) ⇌ triglyceride (1-18:1, 2-16:1, 3-16:1) + 1-acylglycerophosphoethanolamine (18:1)  (cytoplasm)
   Genes: LRO1

61. PC (1-16:0, 2-16:1) diacylglycerol (1-18:1, 2-16:1) acyltransferase, ER membrane
   diglyceride (1-18:1, 2-16:1) + phosphatidylcholine (1-16:0, 2-16:1) ⇌ triglyceride (1-18:1, 2-16:1, 3-16:1) + 1-acylglycerophosphocholine (16:0)  (cytoplasm)
   Genes: LRO1

62. PC (1-16:1, 2-16:1) diacylglycerol (1-18:1, 2-16:1) acyltransferase, ER membrane
   diglyceride (1-18:1, 2-16:1) + phosphatidylcholine (1-16:1, 2-16:1) ⇌ triglyceride (1-18:1, 2-16:1, 3-16:1) + 1-acylglycerophosphocholine (16:1)  (cytoplasm)
   Genes: LRO1

63. PC (1-18:1, 2-16:1) diacylglycerol (1-18:1, 2-16:1) acyltransferase, ER membrane
   diglyceride (1-18:1, 2-16:1) + phosphatidylcholine (1-18:1, 2-16:1) ⇌ triglyceride (1-18:1, 2-16:1, 3-16:1) + 1-acylglycerophosphocholine (18:1)  (cytoplasm)
   Genes: LRO1

64. PC (1-18:1, 2-18:1) diacylglycerol (1-18:1, 2-16:1) acyltransferase, ER membrane
   diglyceride (1-18:1, 2-16:1) + phosphatidylcholine (1-18:1, 2-18:1) ⇌ triglyceride (1-18:1, 2-16:1, 3-18:1) + 1-acylglycerophosphocholine (18:1)  (cytoplasm)
   Genes: LRO1

65. PE (1-16:0, 2-18:1) diacylglycerol (1-18:1, 2-16:1) acyltransferase, ER membrane
   diglyceride (1-18:1, 2-16:1) + phosphatidylethanolamine (1-16:0, 2-18:1) ⇌ triglyceride (1-18:1, 2-16:1, 3-18:1) + 1-acylglycerophosphoethanolamine (16:0)  (cytoplasm)
   Genes: LRO1

66. PE (1-16:1, 2-18:1) diacylglycerol (1-18:1, 2-16:1) acyltransferase, ER membrane
   diglyceride (1-18:1, 2-16:1) + phosphatidylethanolamine (1-16:1, 2-18:1) ⇌ triglyceride (1-18:1, 2-16:1, 3-18:1) + 1-acylglycerophosphoethanolamine (16:1)  (cytoplasm)
   Genes: LRO1

67. PE (1-18:0, 2-18:1) diacylglycerol (1-18:1, 2-16:1) acyltransferase, ER membrane
   diglyceride (1-18:1, 2-16:1) + phosphatidylethanolamine (1-18:0, 2-18:1) ⇌ triglyceride (1-18:1, 2-16:1, 3-18:1) + 1-acylglycerophosphoethanolamine (18:0)  (cytoplasm)
   Genes: LRO1

68. PE (1-18:1, 2-18:1) diacylglycerol (1-18:1, 2-16:1) acyltransferase, ER membrane
   diglyceride (1-18:1, 2-16:1) + phosphatidylethanolamine (1-18:1, 2-18:1) ⇌ triglyceride (1-18:1, 2-16:1, 3-18:1) + 1-acylglycerophosphoethanolamine (18:1)  (cytoplasm)
   Genes: LRO1

69. PC (1-16:0, 2-18:1) diacylglycerol (1-18:1, 2-16:1) acyltransferase, ER membrane
   diglyceride (1-18:1, 2-16:1) + phosphatidylcholine (1-16:0, 2-18:1) ⇌ triglyceride (1-18:1, 2-16:1, 3-18:1) + 1-acylglycerophosphocholine (16:0)  (cytoplasm)
   Genes: LRO1

70. PC (1-16:1, 2-18:1) diacylglycerol (1-18:1, 2-16:1) acyltransferase, ER membrane
   diglyceride (1-18:1, 2-16:1) + phosphatidylcholine (1-16:1, 2-18:1) ⇌ triglyceride (1-18:1, 2-16:1, 3-18:1) + 1-acylglycerophosphocholine (16:1)  (cytoplasm)
   Genes: LRO1

71. PC (1-18:0, 2-18:1) diacylglycerol (1-18:1, 2-16:1) acyltransferase, ER membrane
   diglyceride (1-18:1, 2-16:1) + phosphatidylcholine (1-18:0, 2-18:1) ⇌ triglyceride (1-18:1, 2-16:1, 3-18:1) + 1-acylglycerophosphocholine (18:0)  (cytoplasm)
   Genes: LRO1

72. PC (1-18:0, 2-16:1) diacylglycerol (1-16:0, 2-18:1) acyltransferase, ER membrane
   diglyceride (1-16:0, 2-18:1) + phosphatidylcholine (1-18:0, 2-16:1) ⇌ triglyceride (1-16:0, 2-18:1, 3-16:1) + 1-acylglycerophosphocholine (18:0)  (cytoplasm)
   Genes: LRO1

73. PE (1-16:0, 2-16:1) diacylglycerol (1-16:0, 2-18:1) acyltransferase, ER membrane
   diglyceride (1-16:0, 2-18:1) + phosphatidylethanolamine (1-16:0, 2-16:1) ⇌ triglyceride (1-16:0, 2-18:1, 3-16:1) + 1-acylglycerophosphoethanolamine (16:0)  (cytoplasm)
   Genes: LRO1

74. PE (1-16:1, 2-16:1) diacylglycerol (1-16:0, 2-18:1) acyltransferase, ER membrane
   diglyceride (1-16:0, 2-18:1) + phosphatidylethanolamine (1-16:1, 2-16:1) ⇌ triglyceride (1-16:0, 2-18:1, 3-16:1) + 1-acylglycerophosphoethanolamine (16:1)  (cytoplasm)
   Genes: LRO1

75. PE (1-18:0, 2-16:1) diacylglycerol (1-16:0, 2-18:1) acyltransferase, ER membrane
   diglyceride (1-16:0, 2-18:1) + phosphatidylethanolamine (1-18:0, 2-16:1) ⇌ triglyceride (1-16:0, 2-18:1, 3-16:1) + 1-acylglycerophosphoethanolamine (18:0)  (cytoplasm)
   Genes: LRO1

76. PE (1-18:1, 2-16:1) diacylglycerol (1-16:0, 2-18:1) acyltransferase, ER membrane
   diglyceride (1-16:0, 2-18:1) + phosphatidylethanolamine (1-18:1, 2-16:1) ⇌ triglyceride (1-16:0, 2-18:1, 3-16:1) + 1-acylglycerophosphoethanolamine (18:1)  (cytoplasm)
   Genes: LRO1

77. PC (1-16:0, 2-16:1) diacylglycerol (1-16:0, 2-18:1) acyltransferase, ER membrane
   diglyceride (1-16:0, 2-18:1) + phosphatidylcholine (1-16:0, 2-16:1) ⇌ triglyceride (1-16:0, 2-18:1, 3-16:1) + 1-acylglycerophosphocholine (16:0)  (cytoplasm)
   Genes: LRO1

78. PC (1-16:1, 2-16:1) diacylglycerol (1-16:0, 2-18:1) acyltransferase, ER membrane
   diglyceride (1-16:0, 2-18:1) + phosphatidylcholine (1-16:1, 2-16:1) ⇌ triglyceride (1-16:0, 2-18:1, 3-16:1) + 1-acylglycerophosphocholine (16:1)  (cytoplasm)
   Genes: LRO1

79. PC (1-18:1, 2-16:1) diacylglycerol (1-16:0, 2-18:1) acyltransferase, ER membrane
   diglyceride (1-16:0, 2-18:1) + phosphatidylcholine (1-18:1, 2-16:1) ⇌ triglyceride (1-16:0, 2-18:1, 3-16:1) + 1-acylglycerophosphocholine (18:1)  (cytoplasm)
   Genes: LRO1

80. PC (1-18:1, 2-18:1) diacylglycerol (1-16:0, 2-18:1) acyltransferase, ER membrane
   diglyceride (1-16:0, 2-18:1) + phosphatidylcholine (1-18:1, 2-18:1) ⇌ triglyceride (1-16:0, 2-18:1, 3-18:1) + 1-acylglycerophosphocholine (18:1)  (cytoplasm)
   Genes: LRO1

81. PE (1-16:0, 2-18:1) diacylglycerol (1-16:0, 2-18:1) acyltransferase, ER membrane
   diglyceride (1-16:0, 2-18:1) + phosphatidylethanolamine (1-16:0, 2-18:1) ⇌ triglyceride (1-16:0, 2-18:1, 3-18:1) + 1-acylglycerophosphoethanolamine (16:0)  (cytoplasm)
   Genes: LRO1

82. PE (1-16:1, 2-18:1) diacylglycerol (1-16:0, 2-18:1) acyltransferase, ER membrane
   diglyceride (1-16:0, 2-18:1) + phosphatidylethanolamine (1-16:1, 2-18:1) ⇌ triglyceride (1-16:0, 2-18:1, 3-18:1) + 1-acylglycerophosphoethanolamine (16:1)  (cytoplasm)
   Genes: LRO1

83. PE (1-18:0, 2-18:1) diacylglycerol (1-16:0, 2-18:1) acyltransferase, ER membrane
   diglyceride (1-16:0, 2-18:1) + phosphatidylethanolamine (1-18:0, 2-18:1) ⇌ triglyceride (1-16:0, 2-18:1, 3-18:1) + 1-acylglycerophosphoethanolamine (18:0)  (cytoplasm)
   Genes: LRO1

84. PE (1-18:1, 2-18:1) diacylglycerol (1-16:0, 2-18:1) acyltransferase, ER membrane
   diglyceride (1-16:0, 2-18:1) + phosphatidylethanolamine (1-18:1, 2-18:1) ⇌ triglyceride (1-16:0, 2-18:1, 3-18:1) + 1-acylglycerophosphoethanolamine (18:1)  (cytoplasm)
   Genes: LRO1

85. PC (1-16:0, 2-18:1) diacylglycerol (1-16:0, 2-18:1) acyltransferase, ER membrane
   diglyceride (1-16:0, 2-18:1) + phosphatidylcholine (1-16:0, 2-18:1) ⇌ triglyceride (1-16:0, 2-18:1, 3-18:1) + 1-acylglycerophosphocholine (16:0)  (cytoplasm)
   Genes: LRO1

86. PC (1-16:1, 2-18:1) diacylglycerol (1-16:0, 2-18:1) acyltransferase, ER membrane
   diglyceride (1-16:0, 2-18:1) + phosphatidylcholine (1-16:1, 2-18:1) ⇌ triglyceride (1-16:0, 2-18:1, 3-18:1) + 1-acylglycerophosphocholine (16:1)  (cytoplasm)
   Genes: LRO1

87. PC (1-18:0, 2-18:1) diacylglycerol (1-16:0, 2-18:1) acyltransferase, ER membrane
   diglyceride (1-16:0, 2-18:1) + phosphatidylcholine (1-18:0, 2-18:1) ⇌ triglyceride (1-16:0, 2-18:1, 3-18:1) + 1-acylglycerophosphocholine (18:0)  (cytoplasm)
   Genes: LRO1

88. PC (1-18:0, 2-16:1) diacylglycerol (1-16:1, 2-18:1) acyltransferase, ER membrane
   diglyceride (1-16:1, 2-18:1) + phosphatidylcholine (1-18:0, 2-16:1) ⇌ triglyceride (1-16:1, 2-18:1, 3-16:1) + 1-acylglycerophosphocholine (18:0)  (cytoplasm)
   Genes: LRO1

89. PE (1-16:0, 2-16:1) diacylglycerol (1-16:1, 2-18:1) acyltransferase, ER membrane
   diglyceride (1-16:1, 2-18:1) + phosphatidylethanolamine (1-16:0, 2-16:1) ⇌ triglyceride (1-16:1, 2-18:1, 3-16:1) + 1-acylglycerophosphoethanolamine (16:0)  (cytoplasm)
   Genes: LRO1

90. PE (1-16:1, 2-16:1) diacylglycerol (1-16:1, 2-18:1) acyltransferase, ER membrane
   diglyceride (1-16:1, 2-18:1) + phosphatidylethanolamine (1-16:1, 2-16:1) ⇌ triglyceride (1-16:1, 2-18:1, 3-16:1) + 1-acylglycerophosphoethanolamine (16:1)  (cytoplasm)
   Genes: LRO1

91. PE (1-18:0, 2-16:1) diacylglycerol (1-16:1, 2-18:1) acyltransferase, ER membrane
   diglyceride (1-16:1, 2-18:1) + phosphatidylethanolamine (1-18:0, 2-16:1) ⇌ triglyceride (1-16:1, 2-18:1, 3-16:1) + 1-acylglycerophosphoethanolamine (18:0)  (cytoplasm)
   Genes: LRO1

92. PE (1-18:1, 2-16:1) diacylglycerol (1-16:1, 2-18:1) acyltransferase, ER membrane
   diglyceride (1-16:1, 2-18:1) + phosphatidylethanolamine (1-18:1, 2-16:1) ⇌ triglyceride (1-16:1, 2-18:1, 3-16:1) + 1-acylglycerophosphoethanolamine (18:1)  (cytoplasm)
   Genes: LRO1

93. PC (1-16:0, 2-16:1) diacylglycerol (1-16:1, 2-18:1) acyltransferase, ER membrane
   diglyceride (1-16:1, 2-18:1) + phosphatidylcholine (1-16:0, 2-16:1) ⇌ triglyceride (1-16:1, 2-18:1, 3-16:1) + 1-acylglycerophosphocholine (16:0)  (cytoplasm)
   Genes: LRO1

94. PC (1-16:1, 2-16:1) diacylglycerol (1-16:1, 2-18:1) acyltransferase, ER membrane
   diglyceride (1-16:1, 2-18:1) + phosphatidylcholine (1-16:1, 2-16:1) ⇌ triglyceride (1-16:1, 2-18:1, 3-16:1) + 1-acylglycerophosphocholine (16:1)  (cytoplasm)
   Genes: LRO1

95. PC (1-18:1, 2-16:1) diacylglycerol (1-16:1, 2-18:1) acyltransferase, ER membrane
   diglyceride (1-16:1, 2-18:1) + phosphatidylcholine (1-18:1, 2-16:1) ⇌ triglyceride (1-16:1, 2-18:1, 3-16:1) + 1-acylglycerophosphocholine (18:1)  (cytoplasm)
   Genes: LRO1

96. PC (1-18:1, 2-18:1) diacylglycerol (1-16:1, 2-18:1) acyltransferase, ER membrane
   diglyceride (1-16:1, 2-18:1) + phosphatidylcholine (1-18:1, 2-18:1) ⇌ triglyceride (1-16:1, 2-18:1, 3-18:1) + 1-acylglycerophosphocholine (18:1)  (cytoplasm)
   Genes: LRO1

97. PE (1-16:0, 2-18:1) diacylglycerol (1-16:1, 2-18:1) acyltransferase, ER membrane
   diglyceride (1-16:1, 2-18:1) + phosphatidylethanolamine (1-16:0, 2-18:1) ⇌ triglyceride (1-16:1, 2-18:1, 3-18:1) + 1-acylglycerophosphoethanolamine (16:0)  (cytoplasm)
   Genes: LRO1

98. PE (1-16:1, 2-18:1) diacylglycerol (1-16:1, 2-18:1) acyltransferase, ER membrane
   diglyceride (1-16:1, 2-18:1) + phosphatidylethanolamine (1-16:1, 2-18:1) ⇌ triglyceride (1-16:1, 2-18:1, 3-18:1) + 1-acylglycerophosphoethanolamine (16:1)  (cytoplasm)
   Genes: LRO1

99. PE (1-18:0, 2-18:1) diacylglycerol (1-16:1, 2-18:1) acyltransferase, ER membrane
   diglyceride (1-16:1, 2-18:1) + phosphatidylethanolamine (1-18:0, 2-18:1) ⇌ triglyceride (1-16:1, 2-18:1, 3-18:1) + 1-acylglycerophosphoethanolamine (18:0)  (cytoplasm)
   Genes: LRO1

100. PE (1-18:1, 2-18:1) diacylglycerol (1-16:1, 2-18:1) acyltransferase, ER membrane
   diglyceride (1-16:1, 2-18:1) + phosphatidylethanolamine (1-18:1, 2-18:1) ⇌ triglyceride (1-16:1, 2-18:1, 3-18:1) + 1-acylglycerophosphoethanolamine (18:1)  (cytoplasm)
   Genes: LRO1

101. PC (1-16:0, 2-18:1) diacylglycerol (1-16:1, 2-18:1) acyltransferase, ER membrane
   diglyceride (1-16:1, 2-18:1) + phosphatidylcholine (1-16:0, 2-18:1) ⇌ triglyceride (1-16:1, 2-18:1, 3-18:1) + 1-acylglycerophosphocholine (16:0)  (cytoplasm)
   Genes: LRO1

102. PC (1-16:1, 2-18:1) diacylglycerol (1-16:1, 2-18:1) acyltransferase, ER membrane
   diglyceride (1-16:1, 2-18:1) + phosphatidylcholine (1-16:1, 2-18:1) ⇌ triglyceride (1-16:1, 2-18:1, 3-18:1) + 1-acylglycerophosphocholine (16:1)  (cytoplasm)
   Genes: LRO1

103. PC (1-18:0, 2-18:1) diacylglycerol (1-16:1, 2-18:1) acyltransferase, ER membrane
   diglyceride (1-16:1, 2-18:1) + phosphatidylcholine (1-18:0, 2-18:1) ⇌ triglyceride (1-16:1, 2-18:1, 3-18:1) + 1-acylglycerophosphocholine (18:0)  (cytoplasm)
   Genes: LRO1

104. PC (1-18:0, 2-16:1) diacylglycerol (1-18:0, 2-18:1) acyltransferase, ER membrane
   diglyceride (1-18:0, 2-18:1) + phosphatidylcholine (1-18:0, 2-16:1) ⇌ triglyceride (1-18:0, 2-18:1, 3-16:1) + 1-acylglycerophosphocholine (18:0)  (cytoplasm)
   Genes: LRO1

105. PE (1-16:0, 2-16:1) diacylglycerol (1-18:0, 2-18:1) acyltransferase, ER membrane
   diglyceride (1-18:0, 2-18:1) + phosphatidylethanolamine (1-16:0, 2-16:1) ⇌ triglyceride (1-18:0, 2-18:1, 3-16:1) + 1-acylglycerophosphoethanolamine (16:0)  (cytoplasm)
   Genes: LRO1

106. PE (1-16:1, 2-16:1) diacylglycerol (1-18:0, 2-18:1) acyltransferase, ER membrane
   diglyceride (1-18:0, 2-18:1) + phosphatidylethanolamine (1-16:1, 2-16:1) ⇌ triglyceride (1-18:0, 2-18:1, 3-16:1) + 1-acylglycerophosphoethanolamine (16:1)  (cytoplasm)
   Genes: LRO1

107. PE (1-18:0, 2-16:1) diacylglycerol (1-18:0, 2-18:1) acyltransferase, ER membrane
   diglyceride (1-18:0, 2-18:1) + phosphatidylethanolamine (1-18:0, 2-16:1) ⇌ triglyceride (1-18:0, 2-18:1, 3-16:1) + 1-acylglycerophosphoethanolamine (18:0)  (cytoplasm)
   Genes: LRO1

108. PE (1-18:1, 2-16:1) diacylglycerol (1-18:0, 2-18:1) acyltransferase, ER membrane
   diglyceride (1-18:0, 2-18:1) + phosphatidylethanolamine (1-18:1, 2-16:1) ⇌ triglyceride (1-18:0, 2-18:1, 3-16:1) + 1-acylglycerophosphoethanolamine (18:1)  (cytoplasm)
   Genes: LRO1

109. PC (1-16:0, 2-16:1) diacylglycerol (1-18:0, 2-18:1) acyltransferase, ER membrane
   diglyceride (1-18:0, 2-18:1) + phosphatidylcholine (1-16:0, 2-16:1) ⇌ triglyceride (1-18:0, 2-18:1, 3-16:1) + 1-acylglycerophosphocholine (16:0)  (cytoplasm)
   Genes: LRO1